One subsystem of Halomonas_elongata_ModelV2 (EnuhBlaise/Halomonas-elongata-Genome-Scale-Model), a genome-scale metabolic model of Halomonas elongata: 101 reactions and 64 genes.
The model file names no subsystems; reactions are grouped by the subsystem or pathway that their identifiers have in BiGG, VMH, KEGG or MetaCyc, so a group may be only a fragment of its pathway.

1. Adenylate kinase, EC 2.7.4.3
   AMP + ATP <=> 2 ADP  (cytosol)
   Genes: fig_6666666_879901_peg_2775

2. Adentylate kinase (GTP), EC 2.7.4.4
   AMP + GTP <=> ADP + GDP  (cytosol)
   Genes: fig_6666666_879901_peg_2775

3. Adenylate cyclase, EC 4.6.1.1
   ATP => CAMP + Diphosphate  (cytosol)

4. 3',5'-cyclic-nucleotide phosphodiesterase, EC 3.1.4.53
   CAMP + H2O => AMP + H+  (cytosol)
   Genes: fig_6666666_879901_peg_1533 or fig_6666666_879901_peg_1593

5. Ap4A synthetase, EC 2.7.7
   2 ATP + H+ => P1,P4-Bis(5'-adenosyl) tetraphosphate + Diphosphate  (cytosol)
   Genes: fig_6666666_879901_peg_2271

6. Ap4A hydrolase, EC 3.6.1.41
   P1,P4-Bis(5'-adenosyl) tetraphosphate + H2O => 2 ADP + 2 H+  (cytosol)
   Genes: fig_6666666_879901_peg_1821

7. ATP amine hydrolysis (spontaneous), EC 3.5.4.18
   ATP + H+ + H2O => ITP + Ammonium  (cytosol)
   Genes: none (spontaneous)

8. Adentylate kinase (ITP)
   AMP + ITP <=> ADP + IDP  (cytosol)
   Genes: fig_6666666_879901_peg_2775

9. Nucleoside-triphosphatase (ITP), EC 3.6.1.5
   H2O + ITP => H+ + IDP + Phosphate  (cytosol)
   Genes: fig_6666666_879901_peg_2929

10. Nucleoside triphosphate pyrophosphorylase (itp), EC 3.6.1.8
   H2O + ITP => H+ + IMP + Diphosphate  (cytosol)
   Genes: fig_6666666_879901_peg_699

11. 5'-nucleotidase (IMP), EC 3.1.3.5
   H2O + IMP => Inosine + Phosphate  (cytosol)
   Genes: fig_6666666_879901_peg_2725

12. Inosine hydrolase, EC 3.2.2.8
   H2O + Inosine => Hypoxanthine + D-Ribose  (cytosol)
   Genes: fig_6666666_879901_peg_164

13. Hypoxanthine dehydrogenase, EC 1.17.1.4
   H2O + Hypoxanthine + NAD+ => H+ + NADH + Xanthine  (cytosol)
   Genes: fig_6666666_879901_peg_358 and fig_6666666_879901_peg_359

14. Purine-nucleoside phosphorylase (Xanthosine), EC 2.4.2.1
   Phosphate + Xanthosine <=> Alpha-D-Ribose 1-phosphate + Xanthine  (cytosol)
   Genes: fig_6666666_879901_peg_2210

15. Purine-nucleoside phosphorylase (Adenosine), EC 2.4.2.1
   Adenosine + Phosphate <=> Adenine + Alpha-D-Ribose 1-phosphate  (cytosol)
   Genes: fig_6666666_879901_peg_2210

16. Adenine deaminase, EC 3.5.4.2
   Adenine + H+ + H2O => Hypoxanthine + Ammonium  (cytosol)
   Genes: fig_6666666_879901_peg_143 or fig_6666666_879901_peg_899

17. Hypoxanthine phosphoribosyltransferase (Hypoxanthine), EC 2.4.2.8
   Hypoxanthine + 5-Phospho-alpha-D-ribose 1-diphosphate => IMP + Diphosphate  (cytosol)
   Genes: fig_6666666_879901_peg_1045 or fig_6666666_879901_peg_274

18. Purine-nucleoside phosphorylase (Inosine), EC 2.4.2.15
   Inosine + Phosphate <=> Hypoxanthine + Alpha-D-Ribose 1-phosphate  (cytosol)
   Genes: fig_6666666_879901_peg_2210

19. Purine-nucleoside phosphorylase (Deoxyinosine), EC 2.4.2.4
   Deoxyinosine + Phosphate <=> 2-Deoxy-D-ribose 1-phosphate + Hypoxanthine  (cytosol)
   Genes: fig_6666666_879901_peg_2210

20. Deoxyuridine phosphorylase, EC 2.4.2.4
   Deoxyuridine + Phosphate <=> 2-Deoxy-D-ribose 1-phosphate + Uracil  (cytosol)
   Genes: fig_6666666_879901_peg_2210 or fig_6666666_879901_peg_2212

21. Purine-nucleoside phosphorylase (Deoxyadenosine), EC 2.4.2.1
   Deoxyadenosine + Phosphate <=> 2-Deoxy-D-ribose 1-phosphate + Adenine  (cytosol)
   Genes: fig_6666666_879901_peg_2210

22. Purine-nucleoside phosphorylase (Deoxyguanosine), EC 2.4.2.4
   Deoxyguanosine + Phosphate <=> 2-Deoxy-D-ribose 1-phosphate + Guanine  (cytosol)
   Genes: fig_6666666_879901_peg_2210

23. Thymidine phosphorylase, EC 2.4.2.4
   Phosphate + Thymidine <=> 2-Deoxy-D-ribose 1-phosphate + Thymine  (cytosol)
   Genes: fig_6666666_879901_peg_2212

24. Guanine deaminase, EC 3.5.4.3
   Guanine + H+ + H2O => Ammonium + Xanthine  (cytosol)
   Genes: fig_6666666_879901_peg_362 or fig_6666666_879901_peg_596

25. Xanthine dehydrogenase, EC 1.17.1.4
   H2O + NAD+ + Xanthine => H+ + NADH + Urate  (cytosol)
   Genes: fig_6666666_879901_peg_97 or (fig_6666666_879901_peg_358 and fig_6666666_879901_peg_359)

26. Xanthine phosphoribosyltransferase, EC 2.4.2.8
   5-Phospho-alpha-D-ribose 1-diphosphate + Xanthine => Diphosphate + Xanthosine 5'-phosphate  (cytosol)
   Genes: fig_6666666_879901_peg_1045

27. 5'-nucleotidase (XMP), EC 3.1.3.5
   H2O + Xanthosine 5'-phosphate => Phosphate + Xanthosine  (cytosol)
   Genes: fig_6666666_879901_peg_2725

28. Xanthosine hydrolase, EC 3.2.2.1
   H2O + Xanthosine => D-Ribose + Xanthine  (cytosol)
   Genes: fig_6666666_879901_peg_164

29. Guanine phosphoribosyltransferase, EC 2.4.2.8
   Guanine + 5-Phospho-alpha-D-ribose 1-diphosphate => GMP + Diphosphate  (cytosol)
   Genes: fig_6666666_879901_peg_1045 or fig_6666666_879901_peg_274

30. Guanylate kinase (GMP:ATP), EC 2.7.4.8
   ATP + GMP <=> ADP + GDP  (cytosol)
   Genes: fig_6666666_879901_peg_3954

31. 5'-nucleotidase (GMP), EC 3.1.3.5
   GMP + H2O => Guanosine + Phosphate  (cytosol)
   Genes: fig_6666666_879901_peg_2725

32. Purine-nucleoside phosphorylase (Guanosine), EC 2.4.2.15
   Guanosine + Phosphate <=> Guanine + Alpha-D-Ribose 1-phosphate  (cytosol)
   Genes: fig_6666666_879901_peg_2210

33. Adenine phosphoribosyltransferase, EC 2.4.2.8
   Adenine + 5-Phospho-alpha-D-ribose 1-diphosphate => AMP + Diphosphate  (cytosol)
   Genes: fig_6666666_879901_peg_1046

34. Dihydrouracil dehydrogenase (NAD), EC 1.3.1.1
   5,6-dihydrouracil + NAD+ <=> H+ + NADH + Uracil  (cytosol)
   Genes: fig_6666666_879901_peg_1111

35. Uracil phosphoribosyltransferase, EC 2.4.2.9
   5-Phospho-alpha-D-ribose 1-diphosphate + Uracil => Diphosphate + UMP  (cytosol)
   Genes: fig_6666666_879901_peg_1043

36. 5'-nucleotidase (UMP), EC 3.1.3.5
   H2O + UMP => Phosphate + Uridine  (cytosol)
   Genes: fig_6666666_879901_peg_2725 or fig_6666666_879901_peg_3055

37. UMP kinase, EC 2.7.4.4
   ATP + UMP <=> ADP + UDP  (cytosol)
   Genes: fig_6666666_879901_peg_1731 or fig_6666666_879901_peg_284

38. Cytosine deaminase, EC 3.5.4.1
   Cytosine + H+ + H2O => Ammonium + Uracil  (cytosol)
   Genes: fig_6666666_879901_peg_2377 or fig_6666666_879901_peg_2525

39. Cytidylate kinase (CMP), EC 2.7.4.25
   ATP + CMP <=> ADP + CDP  (cytosol)
   Genes: fig_6666666_879901_peg_284

40. Nucleoside-diphosphate kinase (ATP:CDP), EC 2.7.4.6
   ATP + CDP <=> ADP + CTP  (cytosol)
   Genes: fig_6666666_879901_peg_1414 or fig_6666666_879901_peg_2775

41. Nucleoside-triphosphatase (CTP), EC 3.6.1.5
   CTP + H2O => CDP + H+ + Phosphate  (cytosol)
   Genes: fig_6666666_879901_peg_2929

42. Ribonucleoside-diphosphate reductase (CDP), EC 1.17.4.1
   CDP + Reduced thioredoxin => DCDP + H2O + Oxidized thioredoxin  (cytosol)
   Genes: fig_6666666_879901_peg_1480 or fig_6666666_879901_peg_2925 or fig_6666666_879901_peg_666 or (fig_6666666_879901_peg_1466 and fig_6666666_879901_peg_1468) or (fig_6666666_879901_peg_667 and fig_6666666_879901_peg_668)

43. Cytidylate kinase (dCMP), EC 2.7.4.25
   ATP + DCMP <=> ADP + DCDP  (cytosol)
   Genes: fig_6666666_879901_peg_284

44. Nucleoside-diphosphate kinase (ATP:dCDP), EC 2.7.4.6
   ATP + DCDP <=> ADP + DCTP  (cytosol)
   Genes: fig_6666666_879901_peg_1414 or fig_6666666_879901_peg_2775

45. DCTP deaminase, EC 3.5.4.13
   DCTP + H+ + H2O => DUTP + Ammonium  (cytosol)
   Genes: fig_6666666_879901_peg_34

46. DUTP diphosphatase, EC 3.6.1.23
   DUTP + H2O => DUMP + H+ + Diphosphate  (cytosol)
   Genes: fig_6666666_879901_peg_2286

47. 5'-nucleotidase (dUMP), EC 3.1.3.89
   DUMP + H2O => Deoxyuridine + Phosphate  (cytosol)
   Genes: fig_6666666_879901_peg_2725 or fig_6666666_879901_peg_3055

48. Thymidylate synthase, EC 2.1.1.45
   DUMP + 5,10-Methylenetetrahydrofolate => 7,8-Dihydrofolate + DTMP  (cytosol)
   Genes: fig_6666666_879901_peg_1605 or fig_6666666_879901_peg_434

49. DTMP kinase, EC 2.7.4.9
   ATP + DTMP <=> ADP + DTDP  (cytosol)
   Genes: fig_6666666_879901_peg_1982

50. Nucleoside-diphosphate kinase (ATP:dTDP), EC 2.7.4.6
   ATP + DTDP <=> ADP + DTTP  (cytosol)
   Genes: fig_6666666_879901_peg_1414 or fig_6666666_879901_peg_2775

51. Nucleoside triphosphate pyrophosphorylase (dttp), EC 3.6.1.19
   DTTP + H2O => DTMP + H+ + Diphosphate  (cytosol)
   Genes: fig_6666666_879901_peg_2448

52. 5'-nucleotidase (dTMP), EC 3.1.3.89
   DTMP + H2O => Phosphate + Thymidine  (cytosol)
   Genes: fig_6666666_879901_peg_2725 or fig_6666666_879901_peg_3055

53. Nucleoside-diphosphate kinase (ATP:dUDP), EC 2.7.4.6
   ATP + DUDP <=> ADP + DUTP  (cytosol)
   Genes: fig_6666666_879901_peg_1414 or fig_6666666_879901_peg_2775

54. Nucleoside triphosphate pyrophosphorylase (dctp), EC 3.6.1.65
   DCTP + H2O => DCMP + H+ + Diphosphate  (cytosol)
   Genes: fig_6666666_879901_peg_1454 or fig_6666666_879901_peg_1949 or fig_6666666_879901_peg_2448

55. 5'-nucleotidase (dCMP), EC 3.1.3.89
   DCMP + H2O => Deoxycytidine + Phosphate  (cytosol)
   Genes: fig_6666666_879901_peg_2725

56. Deoxycytidine deaminase, EC 3.5.4.5
   Deoxycytidine + H+ + H2O => Deoxyuridine + Ammonium  (cytosol)
   Genes: fig_6666666_879901_peg_2209

57. Ribonucleoside-diphosphate reductase (CDP) (glutaredoxin)
   CDP + Glutaredoxin (reduced) => DCDP + Glutaredoxin (oxidized) + H2O  (cytosol)
   Genes: fig_6666666_879901_peg_667 or fig_6666666_879901_peg_668 or (fig_6666666_879901_peg_1107 and fig_6666666_879901_peg_667) or (fig_6666666_879901_peg_1107 and fig_6666666_879901_peg_668) or (fig_6666666_879901_peg_667 and fig_6666666_879901_peg_668) or (fig_6666666_879901_peg_1107 and fig_6666666_879901_peg_667 and fig_6666666_879901_peg_668) or (fig_6666666_879901_peg_2886 and fig_6666666_879901_peg_667 and fig_6666666_879901_peg_668)

58. Nucleoside triphosphate pyrophosphorylase (ctp), EC 3.6.1.8
   CTP + H2O => CMP + H+ + Diphosphate  (cytosol)
   Genes: fig_6666666_879901_peg_1454 or fig_6666666_879901_peg_1949 or fig_6666666_879901_peg_2448

59. Ribonucleoside-triphosphate reductase (CTP) (flavodoxin)
   CTP + Flavodoxin (reduced) - obsolete => DCTP + H2O + Flavodoxin (oxidized) - obsolete  (cytosol)
   Genes: fig_6666666_879901_peg_2993

60. Ribonucleoside-triphosphate reductase (CTP) (flavodoxin)
   CTP + 2 Flavodoxin reduced + 2 H+ => DCTP + 2 Flavodoxin semi oxidized + H2O  (cytosol)
   Genes: fig_6666666_879901_peg_2993

61. Diguanylate cyclase
   2 GTP => 2 Diphosphate + Cyclic diguanosine monophosphate  (cytosol)
   Genes: fig_6666666_879901_peg_1291 or fig_6666666_879901_peg_1348 or fig_6666666_879901_peg_1544 or fig_6666666_879901_peg_2017 or fig_6666666_879901_peg_267 or fig_6666666_879901_peg_3526 or fig_6666666_879901_peg_3541 or fig_6666666_879901_peg_3625 or fig_6666666_879901_peg_3969 or fig_6666666_879901_peg_64

62. GTP amine hydrolysis (spontaneous)
   GTP + H+ + H2O => Ammonium + XTP  (cytosol)
   Genes: none (spontaneous)

63. Nucleoside triphosphate pyrophosphorylase (xtp), EC 3.6.1.66
   H2O + XTP => H+ + Diphosphate + Xanthosine 5'-phosphate  (cytosol)
   Genes: fig_6666666_879901_peg_699

64. Linear diguanylate phosphodiesterase
   H2O + 5-Phosphoguanylyl(3->5)guanosine => 2 GMP + H+  (cytosol)

65. Nucleoside-diphosphate kinase (ATP:GDP), EC 2.7.4.6
   ATP + GDP <=> ADP + GTP  (cytosol)
   Genes: fig_6666666_879901_peg_1414 or fig_6666666_879901_peg_2775

66. Nucleoside-diphosphate kinase (ATP:UDP), EC 2.7.4.6
   ATP + UDP <=> ADP + UTP  (cytosol)
   Genes: fig_6666666_879901_peg_1414 or fig_6666666_879901_peg_2775

67. Nucleoside triphosphate pyrophosphorylase (utp), EC 3.6.1.8
   H2O + UTP => H+ + Diphosphate + UMP  (cytosol)
   Genes: fig_6666666_879901_peg_2448

68. Ribonucleoside-triphosphate reductase (UTP) (flavodoxin)
   UTP + Flavodoxin (reduced) - obsolete => DUTP + H2O + Flavodoxin (oxidized) - obsolete  (cytosol)
   Genes: fig_6666666_879901_peg_2993

69. Ribonucleoside-triphosphate reductase (UTP) (flavodoxin)
   2 Flavodoxin reduced + 2 H+ + UTP => DUTP + 2 Flavodoxin semi oxidized + H2O  (cytosol)
   Genes: fig_6666666_879901_peg_2993

70. Nicotinate-nucleotide adenylyltransferase, EC 2.7.7.18
   ATP + H+ + Nicotinate D-ribonucleotide <=> Deamino-NAD+ + Diphosphate  (cytosol)
   Genes: fig_6666666_879901_peg_136 or fig_6666666_879901_peg_160

71. 5'-nucleotidase (CMP), EC 3.1.3.91
   CMP + H2O => Cytidine + Phosphate  (cytosol)
   Genes: fig_6666666_879901_peg_2725

72. Cytidine deaminase, EC 3.5.4.5
   Cytidine + H+ + H2O => Ammonium + Uridine  (cytosol)
   Genes: fig_6666666_879901_peg_2209

73. 5'-nucleotidase (AMP), EC 3.1.3.5
   AMP + H2O => Adenosine + Phosphate  (cytosol)
   Genes: fig_6666666_879901_peg_2725

74. Adenosine deaminase, EC 3.5.4.4
   Adenosine + H+ + H2O => Inosine + Ammonium  (cytosol)
   Genes: fig_6666666_879901_peg_365

75. Adenosine kinase, EC 2.7.1.74
   Adenosine + ATP => ADP + AMP + H+  (cytosol)
   Genes: fig_6666666_879901_peg_2775

76. Nucleoside-triphosphatase (GTP), EC 3.6.5.6
   GTP + H2O => GDP + H+ + Phosphate  (cytosol)
   Genes: fig_6666666_879901_peg_2929

77. Nucleoside triphosphate pyrophosphorylase (gtp), EC 3.6.1.8
   GTP + H2O => GMP + H+ + Diphosphate  (cytosol)
   Genes: fig_6666666_879901_peg_1949 or fig_6666666_879901_peg_2448

78. Nucleoside triphosphate pyrophosphorylase (atp), EC 3.6.1.8
   ATP + H2O => AMP + H+ + Diphosphate  (cytosol)
   Genes: fig_6666666_879901_peg_2448

79. Ribonucleoside-diphosphate reductase (ADP), EC 1.17.4.1
   ADP + Reduced thioredoxin => DADP + H2O + Oxidized thioredoxin  (cytosol)
   Genes: fig_6666666_879901_peg_1480 or fig_6666666_879901_peg_2925 or fig_6666666_879901_peg_666 or (fig_6666666_879901_peg_1466 and fig_6666666_879901_peg_1468)

80. Deoxyadenylate kinase, EC 2.7.4.3
   ATP + DAMP <=> ADP + DADP  (cytosol)
   Genes: fig_6666666_879901_peg_1823 or fig_6666666_879901_peg_2775

81. Nucleoside-diphosphate kinase (ATP:dADP), EC 2.7.4.6
   ATP + DADP <=> ADP + DATP  (cytosol)
   Genes: fig_6666666_879901_peg_1414 or fig_6666666_879901_peg_2775

82. DATP amine hydrolysis (spontaneous)
   DATP + H+ + H2O => DITP + Ammonium  (cytosol)
   Genes: none (spontaneous)

83. Nucleoside triphosphate pyrophosphorylase (ditp), EC 3.6.1.66
   DITP + H2O => DIMP + H+ + Diphosphate  (cytosol)
   Genes: fig_6666666_879901_peg_699

84. 5'-nucleotidase (dIMP)
   DIMP + H2O => Deoxyinosine + Phosphate  (cytosol)
   Genes: fig_6666666_879901_peg_2725

85. Nucleoside triphosphate pyrophosphorylase (datp), EC 3.6.1.19
   DATP + H2O => DAMP + H+ + Diphosphate  (cytosol)
   Genes: fig_6666666_879901_peg_2448

86. 5'-nucleotidase (dAMP), EC 3.1.3.89
   DAMP + H2O => Deoxyadenosine + Phosphate  (cytosol)
   Genes: fig_6666666_879901_peg_2725

87. Deoxyadenosine deaminase, EC 3.5.4.4
   Deoxyadenosine + H+ + H2O => Deoxyinosine + Ammonium  (cytosol)
   Genes: fig_6666666_879901_peg_365

88. Ribonucleoside-diphosphate reductase (ADP) (glutaredoxin)
   ADP + Glutaredoxin (reduced) => DADP + Glutaredoxin (oxidized) + H2O  (cytosol)
   Genes: fig_6666666_879901_peg_667 or fig_6666666_879901_peg_668 or (fig_6666666_879901_peg_1107 and fig_6666666_879901_peg_667) or (fig_6666666_879901_peg_1107 and fig_6666666_879901_peg_668) or (fig_6666666_879901_peg_667 and fig_6666666_879901_peg_668) or (fig_6666666_879901_peg_1107 and fig_6666666_879901_peg_667 and fig_6666666_879901_peg_668) or (fig_6666666_879901_peg_2886 and fig_6666666_879901_peg_667 and fig_6666666_879901_peg_668)

89. Ribonucleoside-diphosphate reductase (GDP), EC 1.17.4.1
   GDP + Reduced thioredoxin => DGDP + H2O + Oxidized thioredoxin  (cytosol)
   Genes: fig_6666666_879901_peg_1480 or fig_6666666_879901_peg_2925 or fig_6666666_879901_peg_666 or (fig_6666666_879901_peg_1466 and fig_6666666_879901_peg_1468) or (fig_6666666_879901_peg_667 and fig_6666666_879901_peg_668)

90. Deoxyguanylate kinase (dGMP:ATP), EC 2.7.4.8
   ATP + DGMP <=> ADP + DGDP  (cytosol)
   Genes: fig_6666666_879901_peg_3954

91. Nucleoside-diphosphate kinase (ATP:dGDP), EC 2.7.4.6
   ATP + DGDP <=> ADP + DGTP  (cytosol)
   Genes: fig_6666666_879901_peg_1414 or fig_6666666_879901_peg_2775

92. Nucleoside triphosphate pyrophosphorylase (dgtp), EC 3.6.1.19
   DGTP + H2O => DGMP + H+ + Diphosphate  (cytosol)
   Genes: fig_6666666_879901_peg_1949 or fig_6666666_879901_peg_2448

93. 5'-nucleotidase (dGMP), EC 3.1.3.89
   DGMP + H2O => Deoxyguanosine + Phosphate  (cytosol)
   Genes: fig_6666666_879901_peg_2725

94. Nucleoside triphosphate tripolyhydrolase, EC 3.1.5.1
   DGTP + H2O => Deoxyguanosine + Inorganic triphosphate  (cytosol)
   Genes: fig_6666666_879901_peg_832

95. Ribonucleoside-diphosphate reductase (GDP) (glutaredoxin)
   GDP + Glutaredoxin (reduced) => DGDP + Glutaredoxin (oxidized) + H2O  (cytosol)
   Genes: fig_6666666_879901_peg_667 or fig_6666666_879901_peg_668 or (fig_6666666_879901_peg_1107 and fig_6666666_879901_peg_667) or (fig_6666666_879901_peg_1107 and fig_6666666_879901_peg_668) or (fig_6666666_879901_peg_667 and fig_6666666_879901_peg_668) or (fig_6666666_879901_peg_1107 and fig_6666666_879901_peg_667 and fig_6666666_879901_peg_668) or (fig_6666666_879901_peg_2886 and fig_6666666_879901_peg_667 and fig_6666666_879901_peg_668)

96. Ribonucleoside-diphosphate reductase (UDP), EC 1.17.4.1
   Reduced thioredoxin + UDP => DUDP + H2O + Oxidized thioredoxin  (cytosol)
   Genes: fig_6666666_879901_peg_1480 or fig_6666666_879901_peg_2925 or fig_6666666_879901_peg_666 or (fig_6666666_879901_peg_1466 and fig_6666666_879901_peg_1468)

97. Ribonucleoside-diphosphate reductase (UDP) (glutaredoxin)
   Glutaredoxin (reduced) + UDP => DUDP + Glutaredoxin (oxidized) + H2O  (cytosol)
   Genes: fig_6666666_879901_peg_667 or fig_6666666_879901_peg_668 or (fig_6666666_879901_peg_1107 and fig_6666666_879901_peg_667) or (fig_6666666_879901_peg_1107 and fig_6666666_879901_peg_668) or (fig_6666666_879901_peg_667 and fig_6666666_879901_peg_668) or (fig_6666666_879901_peg_1107 and fig_6666666_879901_peg_667 and fig_6666666_879901_peg_668) or (fig_6666666_879901_peg_2886 and fig_6666666_879901_peg_667 and fig_6666666_879901_peg_668)

98. Ribonucleoside-triphosphate reductase (ATP) (flavodoxin)
   ATP + Flavodoxin (reduced) - obsolete => DATP + H2O + Flavodoxin (oxidized) - obsolete  (cytosol)
   Genes: fig_6666666_879901_peg_2993

99. Ribonucleoside-triphosphate reductase (ATP) (flavodoxin)
   ATP + 2 Flavodoxin reduced + 2 H+ => DATP + 2 Flavodoxin semi oxidized + H2O  (cytosol)
   Genes: fig_6666666_879901_peg_2993

100. Ribonucleoside-triphosphate reductase (GTP) (flavodoxin)
   GTP + Flavodoxin (reduced) - obsolete => DGTP + H2O + Flavodoxin (oxidized) - obsolete  (cytosol)
   Genes: fig_6666666_879901_peg_2993

101. Ribonucleoside-triphosphate reductase (GTP) (flavodoxin)
   2 Flavodoxin reduced + GTP + 2 H+ => DGTP + 2 Flavodoxin semi oxidized + H2O  (cytosol)
   Genes: fig_6666666_879901_peg_2993

Subsystem: Nucleotide Salvage Pathway